Methionine and cysteine metabolism in Streptococcus sp. I-P16
Subsystem of AGORA 1.03 Streptococcus sp. I-P16, a genome-scale metabolic model of Streptococcus sp. I-P16. It holds 16 reactions and 11 genes.

1. Methyltransferase (5MTHCYST)
   5 Methyltetrahydropteroyltri L glutamate + S-Adenosyl-L-homocysteine + H+ <-> S-Adenosyl-L-methionine + Tetrahydropteroyltri L glutamate  (cytosol)
   Genes: 1156433.4.peg.1470

2. S-adenosylhomocysteine nucleosidase reversible (AHCYSNS_r), EC 3.2.2.9
   S-Adenosyl-L-homocysteine + H2O <-> Adenine + S-Ribosyl-L-homocysteine  (cytosol)
   Genes: 1156433.4.peg.434 and 1156433.4.peg.434

3. S-ribosylhomocysteine cleavage enzyme (RHCCE), EC 4.4.1.21
   S-Ribosyl-L-homocysteine -> 4,5-dihydroxy-2,3-pentanedione + L-homocysteine  (cytosol)
   Genes: 1156433.4.peg.283

4. Cystathionine Beta-Synthase (CYSTS), EC 4.2.1.22
   L-homocysteine + L-serine -> L-cystathionine + H2O  (cytosol)

5. cystathionine b-lyase (CYSTL), EC 4.4.1.8
   L-cystathionine + H2O -> L-homocysteine + Ammonium + pyruvate  (cytosol)
   Genes: 1156433.4.peg.636

6. 5 methyltetrahydropteroyltriglutamate homocysteine S methyltransferase (MTHPTGHM)
   5 Methyltetrahydropteroyltri L glutamate + L-homocysteine -> L-methionine + Tetrahydropteroyltri L glutamate  (cytosol)
   Genes: 1156433.4.peg.1470

7. Methionine Adenosyltransferase (METAT), EC 2.5.1.6
   ATP + H2O + L-methionine -> S-Adenosyl-L-methionine + phosphate + Diphosphate  (cytosol)
   Genes: 1156433.4.peg.1059

8. O-succinylhomoserine lyase reversible (SHSL1r)
   L-cysteine + O-Succinyl-L-homoserine <-> L-cystathionine + H+ + Succinate  (cytosol)
   Genes: 1156433.4.peg.1311

9. O-succinylhomoserine lyase (elimination), reversible (SHSL4r), EC 2.5.1.48, 4.2.99.9, 4.3.1
   H2O + O-Succinyl-L-homoserine <-> 2-Oxobutanoate + H+ + Ammonium + Succinate  (cytosol)
   Genes: 1156433.4.peg.1311

10. homoserine O-succinyltransferase (HSST), EC 2.3.1.46
   L-homoserine + Succinyl-CoA -> CoA + O-Succinyl-L-homoserine  (cytosol)
   Genes: 1156433.4.peg.645

11. Serine acetyltransferase (EC 2.3.1.30) (SERATi)
   Acetyl-CoA + L-serine -> O-Acetyl-L-serine + CoA  (cytosol)
   Genes: 1156433.4.peg.1535

12. cysteine synthase (CYSS), EC 2.5.1.47, 2.5.1.65
   O-Acetyl-L-serine + Hydrogen sulfide -> acetate + L-cysteine + H+  (cytosol)
   Genes: 1156433.4.peg.297

13. cysteine synthase (Thiosulfate) (CYSS3r)
   O-Acetyl-L-serine + Reduced thioredoxin + thiosulfate(2-) <-> acetate + L-cysteine + H+ + Sulfite + Oxidized thioredoxin  (cytosol)
   Genes: 1156433.4.peg.297

14. Cysteine Desulfhydrase (CYSDS), EC 4.4.1.1, 4.4.1.28, 4.4.1.8
   L-cysteine + H2O -> Hydrogen sulfide + Ammonium + pyruvate  (cytosol)
   Genes: 1156433.4.peg.636

15. O-Acetyl-L-homoserine succinate-lyase (adding cysteine) (METB1), EC 2.5.1.48
   O-Acetyl-L-homoserine + L-cysteine -> acetate + L-cystathionine + H+  (cytosol)
   Genes: 1156433.4.peg.1311

16. L-Serine Ammonia-Lyase Ec:4.3.1.17 (r0060)
   L-serine -> Ammonium + pyruvate  (cytosol)
   Genes: 1156433.4.peg.1798 and 1156433.4.peg.1797

Genes: 1156433.4.peg.1470, 1156433.4.peg.434, 1156433.4.peg.636, 1156433.4.peg.297, 1156433.4.peg.645, 1156433.4.peg.1059, 1156433.4.peg.1311, 1156433.4.peg.283, 1156433.4.peg.1535, 1156433.4.peg.1798, 1156433.4.peg.1797